Ethylbenzene degradation in Streptococcus pneumoniae (strain ATCC BAA-255 / R6)
Subsystem of Path2Models BMID000000140307, a genome-scale metabolic model of Streptococcus pneumoniae (strain ATCC BAA-255 / R6). It holds 1 reaction and 1 gene.
The model assigns no subsystems; reactions are grouped by the KEGG pathway of their KEGG reaction, so a group may be only a fragment of its pathway. Arrows are two-way because the pipeline did not curate directions.

1. R05506 (MNXR59866_i), EC 2.3.1.-, 2.3.1.16
   CoA + 3-oxo-3-phenylpropionyl-CoA <-> acetyl-CoA(4-) + benzoyl-CoA  (intracellular)
   Genes: spr0927